Xylene degradation in Salmonella agona (strain SL483)
Subsystem of Path2Models BMID000000140452, a genome-scale metabolic model of Salmonella agona (strain SL483). It holds 4 reactions and 5 genes.
The model assigns no subsystems; reactions are grouped by the KEGG pathway of their KEGG reaction, so a group may be only a fragment of its pathway. Arrows are two-way because the pipeline did not curate directions.

- H(+) + NADH(2-) + acetyl-CoA(4-) <-> CoA + acetaldehyde + NAD(+) in the intracellular. acetaldehyde:NAD+ oxidoreductase (CoA-acetylating) (EC 1.2.1.10), encoded by SeAg_B1396 or SeAg_B2608 or MetaCyc_GH9O_1491_MONOMER.
- H(+) + NADH(2-) + propionyl-CoA(4-) <-> CoA + NAD(+) + propanal in the intracellular. propanal:NAD+ oxidoreductase (CoA-acylating) (EC 1.2.1.10, 1.2.1.27), encoded by SeAg_B2174.
- pyruvate + propanal <-> 4-hydroxy-2-oxohexanoate in the intracellular. R05298 (EC 4.1.3.-, 4.1.3.39), no gene assigned.
- 2-Hydroxy-cis-hex-2,4-dienoate + H2O <-> 4-hydroxy-2-oxohexanoate in the intracellular. R05297 (EC 4.2.1.132, 4.2.1.80), encoded by MetaCyc_GH9O_2444_MONOMER.